9-cis, 11-trans-octadecadienoyl-CoA degradation (isomerase-dependent, yeast) in Isoalcanivorax pacificus
Subsystem of Alcanivorax-pacificus (paromita98/RECONSTRUCTION-OF-GENOME-SCALE-METABOLIC-MODEL), a genome-scale metabolic model of Isoalcanivorax pacificus. It holds 29 reactions and 3 genes.

1. Succinyl-CoA:acetyl-CoA C-acyltransferase, EC 2.3.1.16
   CoA + 3-Oxoadipyl-CoA => Acetyl-CoA + Succinyl-CoA  (cytosol)
   KEGG R00829; MetaNetX MNXR94967

2. acetyl-CoA:propanoyl-CoA 2-C-acetyltransferase, EC 2.3.1.16
   Acetyl-CoA + Propionyl-CoA <=> CoA + 2-Methylacetoacetyl-CoA  (cytosol)
   KEGG R00927; MetaNetX MNXR95195

3. butanoyl-CoA:acetyl-CoA C-butanoyltransferase, EC 2.3.1.16
   Acetyl-CoA + Butyryl-CoA <=> CoA + 3-Oxohexanoyl-CoA  (cytosol)
   KEGG R01177; MetaNetX MNXR95196

4. Octanoyl-CoA:acetyl-CoA C-acyltransferase, EC 2.3.1.16
   Acetyl-CoA + Octanoyl-CoA <=> CoA + 3-Oxodecanoyl-CoA  (cytosol)
   KEGG R03778; MetaNetX MNXR95198

5. myristoyl-CoA:acetylCoA C-myristoyltransferase, EC 2.3.1.16
   Acetyl-CoA + Myristoyl-CoA <=> CoA + 3-Oxopalmitoyl-CoA  (cytosol)
   KEGG R03991; MetaNetX MNXR95203

6. Decanoyl-CoA:acetyl-CoA C-acyltransferase, EC 2.3.1.16
   Acetyl-CoA + Decanoyl-CoA <=> CoA + 3-Oxododecanoyl-CoA  (cytosol)
   KEGG R04742; MetaNetX MNXR95200

7. Hexanoyl-CoA:acetyl-CoA C-acyltransferase, EC 2.3.1.16
   Acetyl-CoA + Hexanoyl-CoA <=> CoA + 3-Oxooctanoyl-CoA  (cytosol)
   KEGG R04747; MetaNetX MNXR109092

8. rxn03796, EC 2.3.1.16
   CoA + Benzoyl acetyl-CoA <=> H+ + Acetyl-CoA + Benzoyl-CoA  (cytosol)
   KEGG R05506; MetaNetX MNXR109642

9. Acyl-CoA:acetyl-CoA C-acyltransferase, EC 2.3.1.16
   Acetyl-CoA + Acyl-CoA <=> CoA + 3-Oxoacyl-CoA  (cytosol)
   KEGG R00391; MetaNetX MNXR100928

10. Lauroyl-CoA:acetyl-CoA C-acyltransferase, EC 2.3.1.16
   Acetyl-CoA + Lauroyl-CoA <=> CoA + 3-Oxotetradecanoyl-CoA  (cytosol)
   KEGG R03858; MetaNetX MNXR95201

11. rxn07681, EC 2.3.1.16
   Acetyl-CoA + OPC6-CoA <=> CoA + 3-Oxo-OPC8-CoA  (cytosol)
   KEGG R07891; MetaNetX MNXR111474

12. rxn07685, EC 2.3.1.16
   Acetyl-CoA + OPC4-CoA <=> CoA + 3-Oxo-OPC6-CoA  (cytosol)
   KEGG R07895; MetaNetX MNXR111478

13. rxn07689, EC 2.3.1.16
   Acetyl-CoA + (+)-7-Isojasmonic acid CoA <=> CoA + 3-Oxo-OPC4-CoA  (cytosol)
   KEGG R07899; MetaNetX MNXR111482

14. rxn07727, EC 2.3.1.16
   Acetyl-CoA + (4Z,7Z,10Z,13Z,16Z,19Z)-Docosahexaenoyl-CoA <=> CoA + (6Z,9Z,12Z,15Z,18Z,21Z)-3-Oxotetracosahexa-6,9,12,15,18,21-enoyl-CoA  (cytosol)
   KEGG R07937; MetaNetX MNXR111520

15. rxn07743, EC 2.3.1.16
   Acetyl-CoA + (4Z,7Z,10Z,13Z,16Z)-Docosapentaenoyl-CoA <=> CoA + (6Z,9Z,12Z,15Z,18Z)-3-Oxotetracosapenta-6,9,12,15,18-enoyl-CoA  (cytosol)
   KEGG R07953; MetaNetX MNXR111536

16. 7-methyl-3-oxo-6-octenoyl-CoA:acetyl-CoA C-acyltransferase, EC 2.3.1.16
   CoA + 7-Methyl-3-oxo-6-octenoyl-CoA <=> Acetyl-CoA + 5-Methylhex-4-enoyl-CoA  (cytosol)
   KEGG R08091; MetaNetX MNXR111670

17. 3-methylcrotonyl-CoA:acetyl-CoA C-acyltransferase, EC 2.3.1.16
   CoA + 5-Methyl-3-oxo-4-hexenoyl-CoA <=> H+ + Acetyl-CoA + Dimethylacryloyl-CoA  (cytosol)
   KEGG R08095; MetaNetX MNXR111674

18. 3-cis-Dodecenoyl-CoA delta3-cis-delta2-trans-isomerase, EC 5.3.3.8
   (3Z)-Dodecenoyl-CoA <=> H+ + (2E)-Dodecenoyl-CoA  (cytosol)
   Genes: NZ_CP004387_1_2463094_2461097 or NZ_CP004387_1_2848754_2850901
   KEGG R04100; MetaNetX MNXR108657

19. cis,cis-3,6-Dodecadienoyl-CoA delta3-cis-delta2-trans-isomerase, EC 5.3.3.8
   cis,cis-3,6-Dodecadienoyl-CoA <=> trans,cis-Lauro-2,6-dienoyl-CoA  (cytosol)
   Genes: NZ_CP004387_1_2463094_2461097 or NZ_CP004387_1_2848754_2850901
   KEGG R04756; MetaNetX MNXR109096

20. acetyl-CoA C-acyltransferase, putative / 3-ketoacyl-CoA thiolase, putative, EC 2.3.1.16
   CoA + 3alpha,7alpha-Dihydroxy-5beta-24-oxocholestanoyl-CoA => Propionyl-CoA + Chenodeoxyglycocholoyl-CoA  (cytosol)

21. hexadecenoyl-coa cis-trans isomerization, EC 5.3.3.8
   Hexadecenoyl-CoA => H+ + (2E)-Hexadecenoyl-CoA  (cytosol)
   Genes: NZ_CP004387_1_2463094_2461097 or NZ_CP004387_1_2848754_2850901

22. 3-ketoacyl-CoA thiolase, EC 2.3.1.16
   CoA + 3-Oxostearoyl-CoA => H+ + Acetyl-CoA + Palmitoyl-CoA  (cytosol)

23. acyl-CoA oxidase (hexadecanoyl-CoA), peroxisomal, EC 1.3.3.6
   O2 + Palmitoyl-CoA => H2O2 + (2E)-Hexadecenoyl-CoA  (cytosol)
   Genes: NZ_CP004387_1_1620354_1621511

24. Octadecenoyl-coa cis-trans isomerization, EC 5.3.3.8
   Octadecenoyl-CoA => (2E)-Octadecenoyl-CoA  (cytosol)
   Genes: NZ_CP004387_1_2463094_2461097 or NZ_CP004387_1_2848754_2850901

25. tetradecenoyl-coa cis-trans isomerization, EC 5.3.3.8
   Tetradecenoyl-CoA => H+ + (2E)-Tetradecenoyl-CoA  (cytosol)
   Genes: NZ_CP004387_1_2463094_2461097 or NZ_CP004387_1_2848754_2850901

26. acyl-CoA oxidase (octadecanoyl-CoA), peroxisomal, EC 1.3.3.6
   H+ + O2 + strcoa => H2O2 + (2E)-Octadecenoyl-CoA  (cytosol)
   Genes: NZ_CP004387_1_1620354_1621511

27. acyl-CoA oxidase, EC 1.3.3.6
   O2 + Myristoyl-CoA => H2O2 + (2E)-Tetradecenoyl-CoA  (cytosol)
   Genes: NZ_CP004387_1_1620354_1621511

28. acyl-CoA oxidase (dodecanoyl-CoA), peroxisomal, EC 1.3.3.6
   O2 + Lauroyl-CoA => H2O2 + (2E)-Dodecenoyl-CoA  (cytosol)
   Genes: NZ_CP004387_1_1620354_1621511

29. acyl-CoA oxidase (decanoyl-CoA), peroxisomal, EC 1.3.3.6
   O2 + Decanoyl-CoA => H2O2 + (2E)-Decenoyl-CoA  (cytosol)
   Genes: NZ_CP004387_1_1620354_1621511